One subsystem of eciCG875 (xueliang20/MPECMM), a genome-scale metabolic model of Corynebacterium glutamicum ATCC 13032: 3 reactions.
The model file names no subsystems; reactions are grouped by the subsystem or pathway that their identifiers have in BiGG, VMH, KEGG or MetaCyc, so a group may be only a fragment of its pathway.

- ATP [cytosol] + H2O [cytosol] + Biotin [extracellular space] → H+ [cytosol] + ADP [cytosol] + Phosphate [cytosol] + Biotin [cytosol]. BIOTIN_t, no gene assigned.
- ATP + H+ + Biotin → Diphosphate + Biotinyl-5-AMP in the cytosol. Biotin:CoA ligase (AMP-forming), no gene assigned. Closed in the default model.
- Biotinyl-5-AMP [cytosol] + Apo-[carboxylase] [cytosol] → H+ [cytosol] + AMP [cytosol] + Holo-[carboxylase] [C]. Biotinyl-5'-AMP:apo-[carboxylase] ligase (AMP-forming), no gene assigned. Closed in the default model.

Subsystem: Biotin metabolism